Murein Recycling in an organism or community that the file does not name
Subsystem of SRR9206002.asm1 (Gibbons-Lab/2021_microbiome_course_data), a genome-scale metabolic model of an organism or community that the file does not name. It holds 25 reactions and 11 genes.
The model file names no subsystems; reactions are grouped by the subsystem or pathway that their identifiers have in BiGG, VMH, KEGG or MetaCyc, so a group may be only a fragment of its pathway.

1. L-alanyl-gamma-L-glutamate peptidase (LALGP), EC 3.4.13.18
   L-alanine-L-glutamate + H2O => L-Alanine + L-Glutamate  (cytosol)

2. Murein D,D-endopeptidase (murein5px4p) (periplasm) (MDDEP3pp)
   H2O + Two disacharide linked murein units, pentapeptide crosslinked tetrapeptide (A2pm->D-ala) (middle of chain) => Two linked disacharide pentapeptide and tetrapeptide murein units (uncrosslinked, middle of chain)  (periplasm)
   Genes: k141_25_151

3. Murein D,D-endopeptidase (murein4px4px4p) (periplasm) (MDDEP4pp)
   H2O + Three disacharide linked murein units (tetrapeptide crosslinked tetrapeptide (A2pm->D-ala) & tetrapeptide corsslinked tetrapeptide (A2pm->D-ala)) (middle of chain) => Three disacharide linked murein units (tetrapeptide crosslinked tetrapeptide (A2pm->D-ala), one uncrosslinked tetrapaptide) (middle of chain)  (periplasm)
   Genes: k141_25_151

4. Murein lytic transglycosylase (murein4px4p4p) (periplasm) (MLTGY4pp)
   Three disacharide linked murein units (tetrapeptide crosslinked tetrapeptide (A2pm->D-ala), one uncrosslinked tetrapaptide) (middle of chain) => N-Acetyl-D-glucosamine(anhydrous)N-Acetylmuramyl-tetrapeptide + Two disacharide linked murein units, tetrapeptide corsslinked tetrapeptide (A2pm->D-ala) (middle of chain)  (periplasm)

5. N-Acetyl-D-glucosamine(anhydrous)N-Acetylmuramyl-tetrapeptide amidase (periplasm) (AGM4PApp)
   N-Acetyl-D-glucosamine(anhydrous)N-Acetylmuramyl-tetrapeptide + H2O => L-alanine-D-glutamate-meso-2,6-diaminoheptanedioate-D-alanine + N-Acetyl-D-glucosamine(anhydrous)N-Acetylmuramic acid  (periplasm)
   Genes: k141_16_87

6. Tetrapeptide (LalaDgluMdapDala) transport via ABC system (periplasm) (4PEPTabcpp)
   L-alanine-D-glutamate-meso-2,6-diaminoheptanedioate-D-alanine [periplasm] + ATP [cytosol] + H2O [cytosol] => L-alanine-D-glutamate-meso-2,6-diaminoheptanedioate-D-alanine [cytosol] + ADP [cytosol] + H+ [cytosol] + Phosphate [cytosol]
   Genes: k141_15_74 or k141_15_75 or k141_25_262 or (k141_15_71 and k141_25_262 and k141_8_159 and k141_8_160)

7. UDP-N-acetylmuramate:L-alanyl-gamma-D-glutamyl-meso-diaminopimelate-D-alanine ligase (UM4PL)
   L-alanine-D-glutamate-meso-2,6-diaminoheptanedioate-D-alanine + ATP + UDP-N-acetylmuramate => ADP + H+ + Phosphate + UDP-N-acetylmuramoyl-L-alanyl-D-gamma-glutamyl-meso-2,6-diaminopimelate-D-alanine  (cytosol)
   Genes: k141_16_105

8. UDP-N-acetylmuramoyl-L-alanyl-D-gamma-glutamyl-meso-2,6-diaminopimelate-D-alanine L,D-carboxypeptidase (UM4PCP)
   H2O + UDP-N-acetylmuramoyl-L-alanyl-D-gamma-glutamyl-meso-2,6-diaminopimelate-D-alanine => D-Alanine + UDP-N-acetylmuramoyl-L-alanyl-D-gamma-glutamyl-meso-2,6-diaminopimelate  (cytosol)

9. GlcNAc-anhMurNAc transport in via proton symport (periplasm) (AGMt2pp)
   N-Acetyl-D-glucosamine(anhydrous)N-Acetylmuramic acid [periplasm] + H+ [periplasm] => N-Acetyl-D-glucosamine(anhydrous)N-Acetylmuramic acid [cytosol] + H+ [cytosol]

10. N-Acetyl-D-glucosamine(anhydrous)N-Acetylmuramyl beta -1,4-N-acetylglucosaminidase (AGMH)
   N-Acetyl-D-glucosamine(anhydrous)N-Acetylmuramic acid + H2O => N-Acetyl-D-glucosamine + 1,6-anhydrous-N-Acetylmuramate  (cytosol)
   Genes: k141_15_329

11. N-acetylglucosamine kinase (ACGAMK), EC 2.7.1.59
   N-Acetyl-D-glucosamine + ATP => N-Acetyl-D-glucosamine 6-phosphate + ADP + H+  (cytosol)

12. 1,6-anhydrous-N-Acetylmuramate kinase (ANHMK)
   1,6-anhydrous-N-Acetylmuramate + ATP + H2O => N-acetylmuramate 6-phosphate + ADP + H+  (cytosol)

13. GlcNAc-anhMurNAc tetrapeptide transport in via proton symport (periplasm) (AGM4Pt2pp)
   N-Acetyl-D-glucosamine(anhydrous)N-Acetylmuramyl-tetrapeptide [periplasm] + H+ [periplasm] => N-Acetyl-D-glucosamine(anhydrous)N-Acetylmuramyl-tetrapeptide [cytosol] + H+ [cytosol]

14. N-Acetyl-D-glucosamine(anhydrous)N-Acetylmuramyl-tetrapeptide L,D-carboxypeptidase (AGM4PCP)
   N-Acetyl-D-glucosamine(anhydrous)N-Acetylmuramyl-tetrapeptide + H2O => D-Alanine + N-Acetyl-D-glucosamine(anhydrous)N-Acetylmuramyl-tripeptide  (cytosol)

15. N-Acetyl-D-glucosamine(anhydrous)N-Acetylmuramyl-tripeptide beta -1,4-N-acetylglucosaminidase (AGM3PH)
   N-Acetyl-D-glucosamine(anhydrous)N-Acetylmuramyl-tripeptide + H2O => N-Acetyl-D-glucosamine + 1,6-anhydrous-N-Acetylmuramyl-tripeptide  (cytosol)
   Genes: k141_15_329

16. Anhydrous-N-Acetylmuramyl-tripeptide amidase (AM3PA)
   1,6-anhydrous-N-Acetylmuramyl-tripeptide + H2O => L-alanine-D-glutamate-meso-2,6-diaminoheptanedioate + 1,6-anhydrous-N-Acetylmuramate  (cytosol)

17. UDP-N-acetylmuramate:L-alanyl-gamma-D-glutamyl-meso-diaminopimelate ligase (UM3PL)
   L-alanine-D-glutamate-meso-2,6-diaminoheptanedioate + ATP + UDP-N-acetylmuramate => ADP + H+ + Phosphate + UDP-N-acetylmuramoyl-L-alanyl-D-gamma-glutamyl-meso-2,6-diaminopimelate  (cytosol)
   Genes: k141_16_105

18. N-Acetyl-D-glucosamine(anhydrous)N-Acetylmuramyl-tetrapeptide beta -1,4-N-acetylglucosaminidase (AGM4PH)
   N-Acetyl-D-glucosamine(anhydrous)N-Acetylmuramyl-tetrapeptide + H2O => N-Acetyl-D-glucosamine + 1,6-anhydrous-N-Acetylmuramyl-tetrapeptide  (cytosol)
   Genes: k141_15_329

19. Anhydrous-N-Acetylmuramyl-tetrapeptide amidase (AM4PA)
   1,6-anhydrous-N-Acetylmuramyl-tetrapeptide + H2O => L-alanine-D-glutamate-meso-2,6-diaminoheptanedioate-D-alanine + 1,6-anhydrous-N-Acetylmuramate  (cytosol)

20. Murein D,D-endopeptidase (murein4px4p) (periplasm) (MDDEP1pp)
   H2O + Two disacharide linked murein units, tetrapeptide corsslinked tetrapeptide (A2pm->D-ala) (middle of chain) => Two linked disacharide tetrapeptide murein units (uncrosslinked, middle of chain)  (periplasm)
   Genes: k141_25_151

21. Murein lytic transglycosylase (murein4p4p) (periplasm) (MLTGY1pp)
   Two linked disacharide tetrapeptide murein units (uncrosslinked, middle of chain) => 2 N-Acetyl-D-glucosamine(anhydrous)N-Acetylmuramyl-tetrapeptide  (periplasm)

22. Murein L,D-endopeptidase (murein5px3p) (periplasm) (MLDEP2pp)
   H2O + Two disacharide linked murein units, pentapeptide corsslinked tripeptide (A2pm->A2pm) (middle of chain) => Two linked disacharide pentapeptide and tripeptide murein units (uncrosslinked, middle of chain)  (periplasm)

23. Murein lytic transglycosylase (murein4p3p) (periplasm) (MLTGY2pp)
   Two linked disacharide tetrapeptide and tripeptide murein units (uncrosslinked, middle of chain) => N-Acetyl-D-glucosamine(anhydrous)N-Acetylmuramyl-tripeptide + N-Acetyl-D-glucosamine(anhydrous)N-Acetylmuramyl-tetrapeptide  (periplasm)

24. N-Acetyl-D-glucosamine(anhydrous)N-Acetylmuramyl-tripeptide amidase (periplasm) (AGM3PApp)
   N-Acetyl-D-glucosamine(anhydrous)N-Acetylmuramyl-tripeptide + H2O => L-alanine-D-glutamate-meso-2,6-diaminoheptanedioate + N-Acetyl-D-glucosamine(anhydrous)N-Acetylmuramic acid  (periplasm)
   Genes: k141_16_87

25. Tripeptide (LalaDgluMdap) transport via ABC system (periplasm) (3PEPTabcpp)
   L-alanine-D-glutamate-meso-2,6-diaminoheptanedioate [periplasm] + ATP [cytosol] + H2O [cytosol] => L-alanine-D-glutamate-meso-2,6-diaminoheptanedioate [cytosol] + ADP [cytosol] + H+ [cytosol] + Phosphate [cytosol]
   Genes: k141_15_74 or k141_15_75 or k141_25_262 or (k141_15_71 and k141_25_262 and k141_8_159 and k141_8_160) or (k141_15_71 and k141_25_262 and k141_8_159 and k141_8_160 and k141_8_161)

Genes: k141_15_74, k141_15_75, k141_25_262, k141_15_71, k141_8_159, k141_8_160, k141_8_161, k141_16_87, k141_15_329, k141_25_151, k141_16_105